De Novo Triacylglycerol Biosynthesis TG(14:1(9Z)/18:0/18:0) (SMP0073193, PW074209)

Organism: Bos taurus
Category: Metabolic

Description:
A triglyceride (TG, triacylglycerol, TAG, or triacylglyceride) is an ester derived from glycerol and three fatty acids. Triglycerides are the main constituents of body fat in humans and other animals, as well as vegetable fat. They are also present in the blood to enable the bidirectional transference of adipose fat and blood glucose from the liver, and are a major component of human skin oils (Wikipedia). De novo biosynthesis of triglycerides is also known as the phosphatidic acid pathway, and it is mainly associated with the liver and adipose tissue. All membrane-localized enzymes are coloured dark green in the image. First, dihydroxyacetone phosphate (or glycerone phosphate) from glycolysis is used by the cytosolic enzyme glycerol-3-phosphate dehydrogenase [NAD(+)] to synthesize sn-glycerol 3-phosphate. Second, the mitochondrial outer membrane enzyme glycerol-3-phosphate acyltransferase esterifies an acyl-group to the sn-1 position of sn-glycerol 3-phosphate to form 1-acyl-sn-glycerol 3-phosphate (lysophosphatidic acid or LPA). The next three steps are localized to the endoplasmic reticulum membrane. The enzyme 1-acyl-sn-glycerol-3-phosphate acyltransferase converts LPA into phosphatidic acid (1,2-diacyl-sn-glycerol 3-phosphate) by esterifying an acyl-group to the sn-2 position of the glycerol backbone. Next, magnesium-dependent phosphatidate phosphatase catalyzes the conversion of phosphatidic acid into diacylglycerol. Last, the enzyme diacylglycerol O-acyltransferase synthesizes triacylglycerol from diacylglycerol and a fatty acyl-CoA.

Reactions:
1. NADH + Dihydroxyacetone phosphate + Hydrogen Ion => NAD + Glycerol 3-phosphate; enzyme: Glycerol-3-phosphate dehydrogenase [NAD(+)], cytoplasmic (GPD1)
2. Myristoleoyl-CoA + Glycerol 3-phosphate => Coenzyme A + LPA(14:1(9Z)/0:0); enzyme: Dihydroxyacetone phosphate acyltransferase (GNPAT)
3. Transport: LPA(14:1(9Z)/0:0) [Mitochondrial Outer Membrane] => LPA(14:1(9Z)/0:0) [Endoplasmic Reticulum Membrane]
4. Stearoyl-CoA + LPA(14:1(9Z)/0:0) => Coenzyme A + PA(14:1(9Z)/18:0); enzyme: 1-acyl-sn-glycerol-3-phosphate acyltransferase alpha (AGPAT1)
5. Water + PA(14:1(9Z)/18:0) => DG(14:1(9Z)/18:0/0:0) + Phosphate; enzyme: Lipin 1 (LPIN1)
6. Stearoyl-CoA + DG(14:1(9Z)/18:0/0:0) => Coenzyme A + TG(14:1(9Z)/18:0/18:0); enzyme: Diacylglycerol O-acyltransferase 1 (DGAT1)

Linked pathways:
Glycolysis via Dihydroxyacetone phosphate

Proteins:
Glycerol-3-phosphate dehydrogenase [NAD(+)], cytoplasmic (GPD1, Q5EA88); Dihydroxyacetone phosphate acyltransferase (GNPAT, A4IF87); Lipin 1 (LPIN1, E1BPE8); Diacylglycerol O-acyltransferase 1 (DGAT1, Q8MK44); 1-acyl-sn-glycerol-3-phosphate acyltransferase alpha (AGPAT1, Q95JH2)

Metabolites:
Coenzyme A; DG(14:1(9Z)/18:0/0:0); Dihydroxyacetone phosphate; Glycerol 3-phosphate; Hydrogen Ion; LPA(14:1(9Z)/0:0); Myristoleoyl-CoA; NAD; NADH; PA(14:1(9Z)/18:0); Phosphate; Stearoyl-CoA; TG(14:1(9Z)/18:0/18:0); Water